Phenylobacterium (asaldivar93/cobra): Transport
Organism: an organism or community that the file does not name
122 reactions and 275 genes.
The model file names no subsystems; reactions are grouped by the subsystem or pathway that their identifiers have in BiGG, VMH, KEGG or MetaCyc, so a group may be only a fragment of its pathway.

1. _RXN_16650_Phum
   C6 [cytosol] <=> CPD-17927 [periplasm] + Di trans poly cis Undecaprenyl diphosphate [periplasm]
   Genes: EG10748 or EG10605 or G7322 or G7668

2. _1852_RXN_Phum
   Ubiquinone [intramembrane] + 2 Hydroxidodioxidosulfidosulfate(1-) [cytosol] => Tetrathionate [cytosol] + Ubiquinol [intramembrane]
   Genes: G-9553 or G-9552

3. _DIHYDROOROTATE_DEHYDROGENASE_RXN_Phum
   (S)-Dihydroorotate [cytosol] + Ubiquinone [intramembrane] <=> Ubiquinol [intramembrane] + Orotate [cytosol]
   Genes: EG10807 or AT5G23300

4. _L_LACTDEHYDROGFMN_RXN_Phum
   L-Lactate [cytosol] + Ubiquinone [intramembrane] => Ubiquinol [intramembrane] + Pyruvate [cytosol]
   Genes: EG11963

5. _EX_PYRUVATE_Phum
   PYRUVATE [extracellular] <=> Pyruvate [cytosol]

6. _RXN_20917_Phum
   D-Lactate [cytosol] + Ubiquinone [intramembrane] => Ubiquinol [intramembrane] + Pyruvate [cytosol]

7. _RXN0_6373_Phum
   D-Glucose [cytosol] + Ubiquinone [intramembrane] <=> Ubiquinol [intramembrane] + D Glucono 1 5 lactone [cytosol]
   Genes: EG10369

8. _RXN66_550_Phum
   Ubiquinone [intramembrane] + ETF-Reduced [cytosol] <=> Ubiquinol [intramembrane] + ETF-Oxidized [cytosol] + PROTON cy [cytosol]
   Genes: HS10326

9. _RXN_9558_Phum
   NADH [cytosol] + PROTON cy [cytosol] + a ( 2-trans-11-cis)-octadeca-2,11-dienoyl-[acyl-carrier protein] [cytosol] <=> Cis-octadec-11-enoyl-[acyl-carrier protein] (n-C18:1) [periplasm] + NAD+ [cytosol]
   Genes: EG11528

10. _NICOTINATE_DEHYDROGENASE_RXN_Phum
   Nicotinate [cytosol] + 2 Cytochromes-C-Oxidized [periplasm] + H2O [cytosol] <=> 6-Hydroxynicotinate [cytosol] + 2 PROTON cy [cytosol] + 2 a reduced c-type cytochrome [periplasm]
   Genes: G1G01-4212 or G1G01-4213

11. _CYTOCHROME_C_OXIDASE_RXN_Phum
   8 PROTON cy [cytosol] + O2 [cytosol] + 4 a reduced c-type cytochrome [periplasm] => 4 PROTON pe [periplasm] + 2 H2O [cytosol] + 4 Cytochromes-C-Oxidized [periplasm]
   Genes: G-80517 or G-80518 or G-80513 or G-80514 or G-80515 or G-80516 or AT4G37830 or AT2G47380 or AT3G15640 or AT1G80230 or ATMG00730 or ATMG00160 or ATMG01360 or Q0045 or Q0250 or Q0275 or YGL187C or YNL052W or YHR051W or YMR256C or YLR395C or YDL067C or YLR038C or YGL191W or BSU14920 or BSU14910 or BSU14900 or BSU14890 or HS00026 or HS00027 or HS00028 or HS05494 or HS11312 or HS06090 or HS03462 or HS05010 or HS09158 or HS03606 or HS05498 or HS05077 or HS11040 or HS08711 or G-12464 or G-12465 or G-12466

12. _RXN_2861_Phum
   2 Cytochromes-C-Oxidized [periplasm] + Methanol [periplasm] => 2 a reduced c-type cytochrome [periplasm] + Formaldehyde [cytosol] + 2 PROTON cy [cytosol]
   Genes: G-2982 or G-2981 or G-2984 or G-2983 or G-2988 or G-2987

13. _METHANE_MONOOXYGENASE_RXN_Phum
   Methane [periplasm] + NADH [cytosol] + O2 [cytosol] + PROTON cy [cytosol] => Methanol [cytosol] + NAD+ [cytosol] + H2O [cytosol]
   Genes: G-2923 or G-2922 or G-2921 or G-2924 or G-2925 or G-2926 or G-2932 or G-2931 or G-2930 or G-2929 or G-2928 or G-2927 Closed in the default model.

14. _RXN_19739_Phum
   3'-phosphoadenosine 5'-{3-[(3R)-4-({3-[(2-{[(2E)-4-carboxybut-2-enoyl]sulfanyl}ethyl)amino]-3-oxopropyl}amino)-3-hydroxy-2,2-dimethyl-4-oxobutyl] dihydrogen diphosphate} [cytosol] + PROTON cy [cytosol] + Sodium [cytosol] => CO2 [cytosol] + Crotonoyl-CoA [cytosol] + Sodium [periplasm]
   Genes: G-637 or G-636 or G-635 or G-634

15. _NADH_DEHYDROG_A_RXN_Phum
   Ubiquinone [intramembrane] + NADH [cytosol] + 5 PROTON cy [cytosol] <=> NAD+ [cytosol] + Ubiquinol [intramembrane] + 4 PROTON pe [periplasm]
   Genes: AT4G20150 or AT2G31490 or AT2G27730 or AT2G42310 or AT3G57785 or AT5G63510 or AT3G48680 or AT1G47260 or AT5G66510 or AT3G47930 or ATMG00516 or ATMG01120 or ATMG00665 or ATMG00513 or ATMG00060 or ATMG00510 or AT1G49140 or ATMG00070 or AT5G52840 or AT3G08610 or AT2G47690 or AT4G16450 or AT2G02050 or AT3G12260 or AT3G03100 or AT2G33220 or AT5G67590 or AT5G11770 or AT1G79010 or AT4G02580 or AT2G20360 or AT5G08530 or AT5G37510 or SYNPCC7942_1743 or SYNPCC7942_1344 or SYNPCC7942_1182 or SYNPCC7942_1181 or SYNPCC7942_1982 or SYNPCC7942_2234 or SYNPCC7942_0413 or SYNPCC7942_1345 or SYNPCC7942_1346 or SYNPCC7942_1180 or SYNPCC7942_1415 or SYNPCC7942_1343 or SYNPCC7942_1976 or SYNPCC7942_1977 or SYNPCC7942_2092 or SYNPCC7942_2091 or SYNPCC7942_2093 or SYNPCC7942_2094 or HS08459 or HS11253 or HS09641 or HS03332 or HS03864 or HS07258 or HS09799 or HS09048 or G66-32694 or HS08339 or HS00422 or HS00036 or HS00035 or HS00034 or HS00033 or HS00032 or HS00031 or HS00030 or HS00112 or HS05364 or HS03370 or HS16402 or HS05385 or HS06589 or HS04297 or HS09632 or HS00037 or HS05206 or G66-33023 or HS10204 or HS05539 or HS04875 or HS14193 or HS06786 or HS07466 or HS09335 or HS01908 or HS09208 or HS06175 or HS00843 or HS04271 or HS01679 or HS09306 or HS03223 or HS07729 or EG12083 or EG12084 or EG12086 or EG11774 or EG12087 or EG12089 or EG12093 or EG11773 or EG12092 or EG12091 or EG12090 or EG12088 or EG12082

16. _ATP_cy_syn_Phum
   ADP [cytosol] + Phosphate [cytosol] + 4 PROTON pe [periplasm] => ATP [cytosol] + H2O [cytosol] + 3 PROTON cy [cytosol]

17. _TRANS_RXN0_226_Phum
   PROTON pe [periplasm] + N-(N-acetyl-4-O-(2-(acetylamino)-2-deoxy-beta-D-glucopyranosyl)-1,6-anhydro-beta-muramoyl)-L-alanyl-D-gamma-glutamyl-(6R)-6-carboxy-L-lysyl-D-alanine [periplasm] <=> PROTON cy [cytosol] + N-(N-acetyl-4-O-(2-(acetylamino)-2-deoxy-beta-D-glucopyranosyl)-1,6-anhydro-beta-muramoyl)-L-alanyl-D-gamma-glutamyl-(6R)-6-carboxy-L-lysyl-D-alanine [cytosol]
   Genes: EG12183

18. _EX_Pi_Phum
   PROTON pe [periplasm] + Phosphate [extracellular] => PROTON cy [cytosol] + Phosphate [cytosol]

19. _EX_FE_2_Phum
   Fe2+ [extracellular] + PROTON pe [periplasm] => Fe2+ [cytosol] + PROTON cy [cytosol]

20. _EX_NA__Phum
   Sodium [extracellular] + PROTON pe [periplasm] => Sodium [cytosol] + PROTON cy [cytosol]

21. _EX_MG_2_Phum
   Magnesium [extracellular] + PROTON pe [periplasm] => Magnesium [cytosol] + PROTON cy [cytosol]

22. _EX_CO_2_Phum
   Co2+ [extracellular] + PROTON pe [periplasm] => Co2+ [cytosol] + PROTON cy [cytosol]

23. _EX_CL__Phum
   Chloride [extracellular] + PROTON pe [periplasm] => Chloride [cytosol] + PROTON cy [cytosol]

24. _SULFITE_DEHYDROGENASE_RXN_Phum
   2 Cytochromes-C-Oxidized [periplasm] + Sulfite [cytosol] + H2O [cytosol] => 2 a reduced c-type cytochrome [periplasm] + 2 PROTON cy [cytosol] + Sulfate [cytosol]
   Genes: G-9518 or G-9517

25. _HAONITRO_RXN_Phum
   Hydroxylamine [cytosol] + H2O [cytosol] + 4 Cytochromes-C-Oxidized [periplasm] => 4 a reduced c-type cytochrome [periplasm] + 5 PROTON cy [cytosol] + Nitrite [cytosol]
   Genes: G-17991 or G-3842 or G-3841 or G-15259 or G-15258 or G-2864

26. _TRANS_RXN0_239_Phum
   Nitrate [periplasm] + Nitrite [cytosol] <=> Nitrate [cytosol] + Nitrite [periplasm]
   Genes: EG10642 or EG12153

27. _RXN_11236_Phum
   Nitrate [cytosol] + Ubiquinol [intramembrane] => Ubiquinone [intramembrane] + Nitrite [cytosol] + H2O [cytosol]
   Genes: G-252 or G-251 or G-10240 Closed in the default model.

28. _11022_RXN_Phum
   2 Cytochromes-C-Oxidized [periplasm] + Ubiquinol [intramembrane] => Ubiquinone [intramembrane] + 2 a reduced c-type cytochrome [periplasm] + 4 PROTON pe [periplasm]
   Genes: GQT-5779 or GQT-5777 or GQT-5778 or GQT-5776 or AT3G02090 or AT1G51980 or AT5G13430 or AT3G27240 or ATMG00220 or G-15262 or G3O-31243 or HS00029 or HS11349 or HS09867 or HS00277 or HS06753 or HS10708 or HS08128 or HS09077 or HS15855 or HS05111

29. _EX_CH4_Phum
   Methane [extracellular] <=> Methane [periplasm]

30. _RXN_12219_Phum
   Methane [periplasm] + Ubiquinol [intramembrane] + O2 [cytosol] => Ubiquinone [intramembrane] + Methanol [periplasm] + H2O [periplasm]
   Genes: G-2941 or G-2943 or G-2945 Closed in the default model.

31. _EX_METOH_1_Phum
   Methanol [periplasm] => Methanol [cytosol] Closed in the default model.

32. _EX_METOH_Phum
   Methanol [extracellular] => Methanol [periplasm] Closed in the default model.

33. _EX_O2_Phum
   O2 [extracellular] <=> O2 [cytosol]

34. _EX_NO3_1_Phum
   Nitrate [extracellular] <=> Nitrate [periplasm]

35. _EX_NO3_Phum
   Nitrate [periplasm] + ATP [cytosol] + H2O [cytosol] => Nitrate [cytosol] + ADP [cytosol] + Phosphate [cytosol] + PROTON cy [cytosol]

36. _EX_SO4_Phum
   Sulfate [extracellular] + ATP [cytosol] + H2O [cytosol] => Sulfate [cytosol] + ADP [cytosol] + Phosphate [cytosol] + PROTON cy [cytosol]

37. _DALA_Phum
   D-Alanine [periplasm] <=> D-Alanine [cytosol]

38. _starch_Phum
   cyclodextrin [extracellular] <=> cyclodextrin [cytosol]

39. _TRANS_RXN_161_Phum
   Hpr-pi-phospho-L-histidines [cytosol] + Galactitol [periplasm] => Galactitol 1-phosphate [cytosol] + Hpr-Histidine [cytosol]
   Genes: EG12414 or EG12415 or EG12416

40. _RXN_18028_Phum
   Teichoic-P-Gro-Glc [cytosol] + ATP [cytosol] + H2O [cytosol] => Teichoic-P-Gro-Glc [periplasm] + ADP [cytosol] + Phosphate [cytosol] + PROTON cy [cytosol]
   Genes: BSU35710 or BSU35700

41. _6_3_2_16_RXN_Phum
   1-Phosphatidyl-2-O-D-Ala-Glycerol [periplasm] + Teichoic-P-Gro-Glc [periplasm] <=> 4-O-[{2-D-alanyl-(2R)-glycerophospho}n-((2R)-glycerylphospho)]-N-acetyl-beta-D-mannosaminyl-(1->4)-N-acetyl-alpha-D-glucosaminyl-diphospho-ditrans,octacis-undecaprenol [periplasm] + 1,2-diacyl-sn-glycero-3-phospho-(1'-sn-glycerol) [cytosol]
   Genes: BSU38510

42. _TEICHOICSYN8_RXN_Phum
   C6 [cytosol] + 4-O-[{2-D-alanyl-(2R)-glycerophospho}n-((2R)-glycerylphospho)]-N-acetyl-beta-D-mannosaminyl-(1->4)-N-acetyl-alpha-D-glucosaminyl-diphospho-ditrans,octacis-undecaprenol [periplasm] + H2O [periplasm] => (2Z,6Z,10Z,14Z,18Z,22Z,26Z,30Z,34E,38E)-3,7,11,15,19,23,27,31,35,39,43-undecamethyltetratetraconta-2,6,10,14,18,22,26,30,34,38,42-undecaen-1-yl phosphate [cytosol] + Gro-P-Teichoic-peptidoglycan [periplasm] + 2 PROTON pe [periplasm] + Di trans poly cis Undecaprenyl diphosphate [periplasm]
   Genes: BSU35840 or BSU35650 or BSU35520

43. _RXN_18013_Phum
   D-Ala-DltC [cytosol] + 1,2-diacyl-sn-glycero-3-phospho-(1'-sn-glycerol) [cytosol] => 1-Phosphatidyl-2-O-D-Ala-Glycerol [periplasm] + D-alanine-carrier-protein [cytosol]
   Genes: G-44675 or BSU38530 or G-44692 or G-44722

44. _RXN1G_474_Phum
   ATP [cytosol] + CPD1G-1354 [cytosol] + H2O [cytosol] => ADP [cytosol] + CPD1G-1354 [periplasm] + Phosphate [cytosol] + PROTON cy [cytosol]
   Genes: G185E-5445

45. _RXN1G_473_Phum
   ATP [cytosol] + CPD1G-1353 [cytosol] + H2O [cytosol] => ADP [cytosol] + CPD1G-1353 [periplasm] + Phosphate [cytosol] + PROTON cy [cytosol]
   Genes: G185E-5445

46. _RXN1G_472_Phum
   ATP [cytosol] + CPD1G-1346 [cytosol] + H2O [cytosol] => ADP [cytosol] + CPD1G-1346 [periplasm] + Phosphate [cytosol] + PROTON cy [cytosol]
   Genes: G185E-5445

47. _RXN1G_470_Phum
   ATP [cytosol] + CPD1G-1345 [cytosol] + H2O [cytosol] => ADP [cytosol] + CPD1G-1345 [periplasm] + Phosphate [cytosol] + PROTON cy [cytosol]
   Genes: G185E-5445

48. _RXN1G_137_Phum
   ATP [cytosol] + CPD1G-1344 [cytosol] + H2O [cytosol] => ADP [cytosol] + CPD1G-1344 [periplasm] + Phosphate [cytosol] + PROTON cy [cytosol]
   Genes: G185E-5445

49. _EX_L_ALPHA_ALANINE_Phum
   L-ALPHA-ALANINE [extracellular] <=> L-Alanine [cytosol]

50. _EX_ARG_Phum
   ARG [extracellular] <=> L-Arginine [cytosol]

51. _EX_ASN_Phum
   ASN [extracellular] <=> L-Asparagine [cytosol]

52. _EX_L_ASPARTATE_Phum
   L-ASPARTATE [extracellular] <=> 1-deoxy-1-(N6-lysino)-D-fructose [cytosol]

53. _EX_CYS_Phum
   CYS [extracellular] <=> L-Cysteine [cytosol]

54. _EX_GLT_Phum
   GLT [extracellular] <=> L-Glutamate [cytosol]

55. _EX_GLN_Phum
   GLN [extracellular] <=> L-Glutamine [cytosol]

56. _EX_HIS_Phum
   HIS [extracellular] <=> L-Histidine [cytosol]

57. _EX_GLY_Phum
   GLY [extracellular] <=> Glycine [cytosol]

58. _GLY_Phum
   Glycine [cytosol] <=> Glycine [periplasm]

59. _EX_ILE_Phum
   ILE [extracellular] <=> L-Isoleucine [cytosol]

60. _EX_LEU_Phum
   LEU [extracellular] <=> L-Leucine [cytosol]

61. _EX_LYS_Phum
   LYS [extracellular] <=> L-Lysine [cytosol]

62. _EX_PHE_Phum
   PHE [extracellular] <=> L-Phenylalanine [cytosol]

63. _EX_PRO_Phum
   PRO [extracellular] <=> L-Proline [cytosol]

64. _EX_SER_Phum
   SER [extracellular] <=> L-Serine [cytosol]

65. _EX_THR_Phum
   THR [extracellular] <=> L-Threonine [cytosol]

66. _EX_TRP_Phum
   TRP [extracellular] <=> L-Tryptophan [cytosol]

67. _EX_TYR_Phum
   TYR [extracellular] <=> L-Tyrosine [cytosol]

68. _EX_VAL_Phum
   VAL [extracellular] <=> L-Valine [cytosol]

69. _EX_RIBOSE_5P_Phum
   RIBOSE-5P [extracellular] <=> D-Ribose 5-phosphate [cytosol]

70. _EX_FRUCTOSE_16_DIPHOSPHATE_Phum
   FRUCTOSE-16-DIPHOSPHATE [extracellular] <=> 1,6-di-O-phosphono-beta-D-fructofuranose [cytosol]

71. _EX_FRUCTOSE_6P_Phum
   FRUCTOSE-6P [extracellular] <=> Beta-D-Fructose 6-phosphate [cytosol]

72. _EX_GAP_Phum
   GAP [extracellular] <=> Glyceraldehyde 3-phosphate [cytosol]

73. _EX_CPD_2961_Phum
   CPD-2961 [extracellular] <=> 6-Phospho-D-gluconate [cytosol]

74. _EX_2_KETO_3_DEOXY_6_P_GLUCONATE_Phum
   2-KETO-3-DEOXY-6-P-GLUCONATE [extracellular] <=> 2-Dehydro-3-deoxy-D-gluconate 6-phosphate [cytosol]

75. _EX_G3P_Phum
   G3P [extracellular] <=> 3-Phospho-D-glycerate [cytosol]

76. _EX_PHOSPHO_ENOL_PYRUVATE_Phum
   PHOSPHO-ENOL-PYRUVATE [extracellular] <=> Phosphoenolpyruvate [cytosol]

77. _EX_ACETYL_COA_Phum
   ACETYL-COA [extracellular] <=> Acetyl-CoA [cytosol]

78. _EX_SUC_Phum
   SUC [extracellular] <=> Succinate [cytosol]

79. _R601_RXN_Phum
   Fumarate [cytosol] + Menaquinol [intramembrane] <=> Menaquinone [intramembrane] + Succinate [cytosol]
   Genes: EG10330 or EG10331 or EG10332 or EG10333 or HP0193 or HP0192 or HP0191

80. _RXNI_3_Phum
   L-Malate [cytosol] + Menaquinone [intramembrane] => Menaquinol [intramembrane] + Oxaloacetate [cytosol]
   Genes: HP0086

81. _EX_Menaquinols_Phum
   Menaquinols [extracellular] <=> Menaquinol [intramembrane]

82. _RXN0_6259_Phum
   3 Menaquinone [intramembrane] + Protoporphyrinogen IX [cytosol] => Protoporphyrin [cytosol] + 3 Menaquinol [intramembrane]
   Genes: EG11485

83. _SUCCINATE_DEHYDROGENASE_UBIQUINONE_RXN_Phum
   Succinate [cytosol] + Ubiquinone [intramembrane] => Ubiquinol [intramembrane] + Fumarate [cytosol]
   Genes: EG10934 or EG10933 or EG10932 or EG10931 or YDR178W or YKL141W or YKL148C or YLL041C or HS04095 or HS01106 or HS07690 or HS07014 or AT5G66760 or AT5G40650 or AT5G09600 or AT4G32210 or AT2G46505 or AT1G47420 or AT1G08480 or AT5G62575 or AT3G47833 or AT2G46390

84. _EX_FUM_Phum
   FUM [extracellular] <=> Fumarate [cytosol]

85. _EX_MAL_Phum
   MAL [extracellular] <=> L-Malate [cytosol]

86. _MALATE_DEHYDROGENASE_ACCEPTOR_RXN_Phum
   L-Malate [cytosol] + Ubiquinone [intramembrane] => Ubiquinol [intramembrane] + Oxaloacetate [cytosol]
   Genes: EG12069

87. _EX_CIT_Phum
   CIT [extracellular] <=> Citrate [cytosol]

88. _EX_GLYCERATE_Phum
   GLYCERATE [extracellular] <=> (R)-Glycerate [cytosol]

89. _EX_PPI_Phum
   PPI [extracellular] <=> Diphosphate [cytosol]

90. _EX_THIAMINE_PYROPHOSPHATE_Phum
   THIAMINE-PYROPHOSPHATE [extracellular] <=> Thiamine diphosphate [cytosol]

91. _EX_RIBOFLAVIN_Phum
   RIBOFLAVIN [extracellular] <=> Riboflavin [cytosol]

92. _EX_ADENOSYLCOBALAMIN_Phum
   ADENOSYLCOBALAMIN [extracellular] <=> Adenosylcobalamin [cytosol]

93. _EX_Ubiquinols_Phum
   Ubiquinols [extracellular] <=> Ubiquinol [intramembrane]

94. _EX_CO_A_Phum
   CO-A [extracellular] <=> CoA [cytosol]

95. _EX_FMN_Phum
   FMN [extracellular] <=> FMN [cytosol]

96. _EX_10_FORMYL_THF_Phum
   10-FORMYL-THF [extracellular] <=> 10-Formyltetrahydrofolate [cytosol]

97. _EX_FAD_Phum
   FAD [extracellular] <=> FAD [cytosol]

98. _EX_GLUTATHIONE_Phum
   GLUTATHIONE [extracellular] <=> Reduced glutathione [cytosol]

99. _EX_2_OCTAPRENYLPHENOL_Phum
   2-OCTAPRENYLPHENOL [extracellular] <=> 2-Octaprenylphenol [cytosol]

100. _EX_METHYLENE_THF_Phum
   METHYLENE-THF [extracellular] <=> 5,10-Methylenetetrahydrofolate [cytosol]

101. _EX_PYRIDOXAL_PHOSPHATE_Phum
   PYRIDOXAL_PHOSPHATE [extracellular] <=> Pyridoxal 5'-phosphate [cytosol]

102. _EX_S_ADENOSYLMETHIONINE_Phum
   S-ADENOSYLMETHIONINE [extracellular] <=> (S)-S-adenosyl-L-methionine [cytosol]

103. _ADOMET_DMK_METHYLTRANSFER_RXN_Phum
   2-Demethylmenaquinol 8 [cytosol] + (S)-S-adenosyl-L-methionine [cytosol] => S-Adenosyl-L-homocysteine [cytosol] + PROTON cy [cytosol] + Menaquinol [intramembrane]
   Genes: EG11473

104. _DHHB_MELTRANSFER_RXN_Phum
   2-Octaprenyl-3-methyl-5-hydroxy-6-methoxy-1,4-benzoquinol [cytosol] + (S)-S-adenosyl-L-methionine [cytosol] => S-Adenosyl-L-homocysteine [cytosol] + Ubiquinol [intramembrane] + PROTON cy [cytosol]

105. _EX_THF_Phum
   THF [extracellular] <=> 5,6,7,8-Tetrahydrofolate [cytosol]

106. _EX_PROTOHEME_Phum
   PROTOHEME [extracellular] <=> Protoheme [cytosol]

107. _EX_GDP_MANNOSE_Phum
   GDP-MANNOSE [extracellular] <=> GDP-D-mannose [cytosol]

108. _EX_Glycogens_Phum
   Glycogens [extracellular] <=> Glycogen [cytosol]

109. _EX_SUCROSE_Phum
   SUCROSE [extracellular] <=> Sucrose [cytosol]

110. _EX_HYDROGEN_MOLECULE_Phum
   HYDROGEN-MOLECULE [extracellular] <=> H2 [cytosol]

111. _EX_ETOH_Phum
   ETOH [extracellular] <=> Ethanol [cytosol]

112. _EX_PROPIONATE_Phum
   PROPIONATE [extracellular] <=> CH3-CH2-COO(-) [cytosol]

113. _EX_PROPANE_1_2_DIOL_Phum
   PROPANE-1-2-DIOL [extracellular] <=> (S)-Propane-1,2-diol [cytosol]

114. _EX_CPD_10353_Phum
   CPD-10353 [extracellular] <=> R Acetoin [cytosol]

115. _EX_BUTANEDIOL_Phum
   BUTANEDIOL [extracellular] <=> (2R,3R)-butane-2,3-diol [cytosol]

116. _EX_FORMATE_Phum
   FORMATE [extracellular] <=> Formate [cytosol]

117. _EX_CARBON_DIOXIDE_Phum
   CARBON-DIOXIDE [extracellular] <=> CO2 [cytosol]

118. _EX_ACET_Phum
   ACET [extracellular] <=> Acetate [cytosol]

119. _EX_BUTYRIC_ACID_Phum
   BUTYRIC_ACID [extracellular] <=> 1-butanoate [cytosol]

120. _EX_CARBON_MONOXIDE_Phum
   CARBON-MONOXIDE [extracellular] <=> Carbon monoxide [cytosol]

121. _EX_PUTRESCINE_Phum
   PUTRESCINE [extracellular] <=> Putrescine [cytosol]

122. _EX_Poly_Hydroxybutyrate_Phum
   Poly-Hydroxybutyrate [extracellular] <=> PHB [cytosol]

Genes: EG11528, EG10748, EG10605, G7322, G7668, G-2941, G-2943, G-2945, G-2982, G-2981, G-2984, G-2983, G-2988, G-2987, G-9518, G-9517, G1G01-4212, G1G01-4213, G-9553, G-9552, HP0086, BSU35840, BSU35650, BSU35520, EG11473, G-2923, G-2922, G-2921, G-2924, G-2925, G-2926, G-2932, G-2931, G-2930, G-2929, G-2928, G-2927, EG12069, EG10807, AT5G23300, EG11963, EG11485, G-17991, G-3842, G-3841, G-15259, G-15258, G-2864, EG10330, EG10331, EG10332, EG10333, HP0193, HP0192, HP0191, EG10369, G-252, G-251, G-10240, G-637, G-636, G-635, G-634, GQT-5779, GQT-5777, GQT-5778, GQT-5776, AT3G02090, AT1G51980, AT5G13430, AT3G27240, ATMG00220, G-15262, G3O-31243, HS00029, HS11349, HS09867, HS00277, HS06753, HS10708, HS08128, HS09077, HS15855, HS05111, EG10934, EG10933, EG10932, EG10931, YDR178W, YKL141W, YKL148C, YLL041C, HS04095, HS01106, HS07690, HS07014, AT5G66760, AT5G40650, AT5G09600, AT4G32210, AT2G46505, AT1G47420, AT1G08480, AT5G62575, AT3G47833, AT2G46390, G-80517, G-80518, G-80513, G-80514, G-80515, G-80516, AT4G37830, AT2G47380, AT3G15640, AT1G80230, ATMG00730, ATMG00160, ATMG01360, Q0045, Q0250, Q0275, YGL187C, YNL052W, YHR051W, YMR256C, YLR395C, YDL067C, YLR038C, YGL191W, BSU14920, BSU14910, BSU14900, BSU14890, HS00026, HS00027, HS00028, HS05494, HS11312, HS06090, HS03462, HS05010, HS09158, HS03606, HS05498, HS05077, HS11040, HS08711, G-12464, G-12465, G-12466, AT4G20150, AT2G31490, AT2G27730, AT2G42310, AT3G57785, AT5G63510, AT3G48680, AT1G47260, AT5G66510, AT3G47930, ATMG00516, ATMG01120, ATMG00665, ATMG00513, ATMG00060, ATMG00510, AT1G49140, ATMG00070, AT5G52840, AT3G08610, AT2G47690, AT4G16450, AT2G02050, AT3G12260, AT3G03100, AT2G33220, AT5G67590, AT5G11770, AT1G79010, AT4G02580, AT2G20360, AT5G08530, AT5G37510, SYNPCC7942_1743, SYNPCC7942_1344, SYNPCC7942_1182, SYNPCC7942_1181, SYNPCC7942_1982, SYNPCC7942_2234, SYNPCC7942_0413, SYNPCC7942_1345, SYNPCC7942_1346, SYNPCC7942_1180, SYNPCC7942_1415, SYNPCC7942_1343, SYNPCC7942_1976, SYNPCC7942_1977, SYNPCC7942_2092, SYNPCC7942_2091, SYNPCC7942_2093, SYNPCC7942_2094, HS08459, HS11253, HS09641, HS03332, HS03864, HS07258, HS09799, HS09048, G66-32694, HS08339, HS00422, HS00036, HS00035, HS00034, HS00033, HS00032, HS00031, HS00030, HS00112, HS05364, HS03370, HS16402, HS05385, HS06589, HS04297, HS09632, HS00037, HS05206, G66-33023, HS10204, HS05539, HS04875, HS14193, HS06786, HS07466, HS09335, HS01908, HS09208, HS06175, HS00843, HS04271, HS01679, HS09306, HS03223, HS07729, EG12083, EG12084, EG12086, EG11774, EG12087, EG12089, EG12093, EG11773, EG12092, EG12091, EG12090, EG12088, EG12082, HS10326, EG12183, EG12414, EG12415, EG12416, EG10642, EG12153, BSU35710, BSU35700, G185E-5445, G-44675, BSU38530, G-44692, G-44722, BSU38510